Path2Models BMID000000141012: Tyrosine metabolism
Organism: Aeromonas hydrophila subsp. hydrophila (strain ATCC 7966 / NCIB 9240)
11 reactions and 14 genes.
The model assigns no subsystems; reactions are grouped by the KEGG pathway of their KEGG reaction, so a group may be only a fragment of its pathway. Arrows are two-way because the pipeline did not curate directions.

- 2 H(+) + succinate(2-) + NADPH ⇌ 4-oxobutanoate + H2O + NADP(+) in the intracellular. Succinate-semialdehyde:NADP+ oxidoreductase (EC 1.2.1.16, 1.2.1.79), encoded by AHA_RS15185 [AHA_3001].
- 2 H(+) + NADH(2-) + succinate(2-) ⇌ 4-oxobutanoate + H2O + NAD(+) in the intracellular. Succinate-semialdehyde:NAD+ oxidoreductase (EC 1.2.1.16, 1.2.1.24), encoded by AHA_RS15185 [AHA_3001].
- 3,4-dihydroxyphenylethyleneglycol + NAD(+) ⇌ H(+) + NADH(2-) + 3,4-dihydroxymandelaldehyde in the intracellular. 3,4-dihydroxyphenylethyleneglycol:NAD+ oxidoreductase (EC 1.1.1.1), encoded by AHA_RS01065 [AHA_0214] or AHA_RS06700 [AHA_1331] or yiaY [AHA_1463] or adhE [AHA_2616].
- 3-maleylpyruvate ⇌ 3-fumarylpyruvate in the intracellular. 3-Maleylpyruvate cis-trans-isomerase (EC 5.2.1.2, 5.2.1.4), encoded by maiA [AHA_2660].
- H(+) + 4-maleylacetoacetate ⇌ homogentisate + dioxygen in the intracellular. Homogentisate:oxygen 1,2-oxidoreductase (decyclizing) (EC 1.13.11.5), encoded by AHA_RS13445 [AHA_2662].
- CO(2) + homogentisate ⇌ 3-(4-hydroxyphenyl)pyruvate + dioxygen in the intracellular. 4-Hydroxyphenylpyruvate:oxygen oxidoreductase (hydroxylating,decarboxylating) (EC 1.13.11.27), encoded by hppD [AHA_2663].
- 2-oxoglutarate + L-tyrosine zwitterion ⇌ 3-(4-hydroxyphenyl)pyruvate + L-glutamate in the intracellular. L-tyrosine:2-oxoglutarate aminotransferase (EC 2.6.1.1, 2.6.1.5, 2.6.1.57, 2.6.1.9), encoded by AHA_RS14070 [AHA_2783] or hisC [AHA_2194] or AHA_RS03140 [AHA_0624].
- H(+) + H2O + dioxygen + L-tyrosine zwitterion ⇌ H(+) + NH4(+) + 3-(4-hydroxyphenyl)pyruvate + hydrogen peroxide in the intracellular. L-Tyrosine:oxygen oxidoreductase (deaminating) (EC 1.4.3.2), encoded by AHA_RS03140 [AHA_0624] or hisC [AHA_2194] or AHA_RS14070 [AHA_2783].
- pyruvate + L-tyrosine zwitterion ⇌ 3-(4-hydroxyphenyl)pyruvate + L-alanine zwitterion in the intracellular. L-tyrosine:pyruvate aminotransferase (EC 2.6.1.58), encoded by AHA_RS03140 [AHA_0624] or hisC [AHA_2194] or AHA_RS14070 [AHA_2783].
- H(+) + CoA + p-Hydroxyphenylacetylglycine ⇌ glycine + 4-Hydroxyphenylacetyl-CoA in the intracellular. R04777 (EC 2.3.1.-), encoded by AHA_RS12195 [AHA_2414] or AHA_RS15420 [AHA_3047].
- H2O + 4-fumarylacetoacetate(2-) ⇌ H(+) + acetoacetate + fumarate(2-) in the intracellular. 4-fumarylacetoacetate fumarylhydrolase (EC 3.7.1.2), encoded by AHA_RS13440 [AHA_2661].